Arginine and proline metabolism in Ruminococcus bicirculans ERR2221172
Subsystem of AGORA2 Ruminococcus bicirculans ERR2221172, a genome-scale metabolic model of Ruminococcus bicirculans ERR2221172, version 2.01. It holds 13 reactions and 20 genes.

1. 5-deoxyadenosine nuclosidase
   5-Deoxyadenosine + H2O -> 5-deoxyribose + Adenine  (cytosol)

2. acetylornithine transaminase, EC 2.6.1.11
   N(2)-acetyl-L-ornithine + 2-Oxoglutarate <-> 2-acetamido-5-oxopentanoate + L-glutamate  (cytosol)
   Genes: ERR2221172.contigs.RAST.CDS.2300
   MetaNetX MNXR30610

3. glutamate 5-kinase, EC 2.7.2.11
   ATP + L-glutamate -> ADP + L-Glutamate 5-phosphate  (cytosol)
   Genes: ERR2221172.contigs.RAST.CDS.1300
   MetaNetX MNXR32778

4. Glutamate-5-semialdehyde dehydrogenase, reversible, EC 1.2.1.41
   L-Glutamate 5-phosphate + H+ + NADPH <-> L-Glutamate 5-semialdehyde + NADP+ + phosphate  (cytosol)
   Genes: ERR2221172.contigs.RAST.CDS.1299
   MetaNetX MNXR2454

5. ornithine transacetylase, EC 2.3.1.35
   N(2)-acetyl-L-ornithine + L-glutamate <-> N-acetyl-L-glutamate(2-) + Ornithine  (cytosol)
   Genes: ERR2221172.contigs.RAST.CDS.2298
   MetaNetX MNXR32051

6. acetylglutamate kinase, EC 2.7.2.8
   N-acetyl-L-glutamate(2-) + ATP -> N-acetyl-L-gamma-glutamyl phosphate(3-) + ADP  (cytosol)
   Genes: ERR2221172.contigs.RAST.CDS.2299
   MetaNetX MNXR382

7. Adenosylmethionine Decarboxylase, EC 4.1.1.50
   S-Adenosyl-L-methionine + H+ -> S-Adenosylmethioninamine + CO2  (cytosol)
   Genes: ERR2221172.contigs.RAST.CDS.1491
   Rhea 15984; KEGG R00178; MetaNetX MNXR95455

8. arginine decarboxylase, EC 4.1.1.19
   L-arginine + H+ -> agmatinium(2+) + CO2  (cytosol)
   Genes: ERR2221172.contigs.RAST.CDS.1492 or ERR2221172.contigs.RAST.CDS.867
   MetaNetX MNXR778

9. agmatinase, EC 3.5.3.11
   agmatinium(2+) + H2O -> Putrescine + Urea  (cytosol)
   Genes: ERR2221172.contigs.RAST.CDS.1494 or ERR2221172.contigs.RAST.CDS.1012 or ERR2221172.contigs.RAST.CDS.1011
   MetaNetX MNXR558

10. urease, EC 3.5.1.5
   H2O + 2 H+ + Urea -> CO2 + 2 Ammonium  (cytosol)
   Genes: (ERR2221172.contigs.RAST.CDS.1224 and ERR2221172.contigs.RAST.CDS.1225 and unknown gene) or (ERR2221172.contigs.RAST.CDS.1226 and ERR2221172.contigs.RAST.CDS.1228 and ERR2221172.contigs.RAST.CDS.1229 and ERR2221172.contigs.RAST.CDS.1227)
   MetaNetX MNXR84402

11. L-Erythro-4-Hydroxyglutamate:2-Oxoglutarate Aminotransferase, EC 2.6.1.1
   2-Oxoglutarate + erythro-4-hydroxy-L-glutamate(1-) -> 4-hydroxy-2-oxoglutarate(2-) + L-glutamate  (cytosol)
   Genes: ERR2221172.contigs.RAST.CDS.242 or ERR2221172.contigs.RAST.CDS.2076
   MetaNetX MNXR33771

12. L-ProlineNADP+ 5-oxidoreductase, EC 1.5.1.2
   NADP+ + L-proline <-> 1-Pyrroline-5-carboxylate + 2 H+ + NADPH  (cytosol)
   Genes: ERR2221172.contigs.RAST.CDS.1377
   MetaNetX MNXR7299

13. L-ProlineNAD+ 5-Oxidoreductase, EC 1.5.1.2, 1.5.99.8
   NAD+ + L-proline -> 1-Pyrroline-5-carboxylate + 2 H+ + NADH  (cytosol)
   Genes: ERR2221172.contigs.RAST.CDS.1377
   Rhea 14108; KEGG R01248; MetaNetX MNXR102303

Genes: ERR2221172.contigs.RAST.CDS.2299, ERR2221172.contigs.RAST.CDS.2300, ERR2221172.contigs.RAST.CDS.1491, ERR2221172.contigs.RAST.CDS.1494, ERR2221172.contigs.RAST.CDS.1012, ERR2221172.contigs.RAST.CDS.1011, ERR2221172.contigs.RAST.CDS.1492, ERR2221172.contigs.RAST.CDS.867, ERR2221172.contigs.RAST.CDS.242, ERR2221172.contigs.RAST.CDS.2076, ERR2221172.contigs.RAST.CDS.1299, ERR2221172.contigs.RAST.CDS.1300, ERR2221172.contigs.RAST.CDS.2298, ERR2221172.contigs.RAST.CDS.1377, ERR2221172.contigs.RAST.CDS.1224, ERR2221172.contigs.RAST.CDS.1225, ERR2221172.contigs.RAST.CDS.1226, ERR2221172.contigs.RAST.CDS.1228, ERR2221172.contigs.RAST.CDS.1229, ERR2221172.contigs.RAST.CDS.1227